Nucleotide sugar metabolism in Streptococcus agalactiae LMG 14609
Subsystem of AGORA2 Streptococcus agalactiae LMG 14609, a genome-scale metabolic model of Streptococcus agalactiae LMG 14609, version 2.01. It holds 3 reactions and 7 genes.

- dTTP + D-Glucose 1-phosphate + H+ => dTDP-glucose(2-) + Diphosphate in the cytosol. Glucose-1-Phosphate Thymidylyltransferase (EC 2.7.7.24), encoded by SAG0135_RS0112630 or rfbA.
- dTDP-glucose(2-) => dTDP-4-dehydro-6-deoxy-alpha-D-glucose(2-) + H2O in the cytosol. DTDPglucose 4, 6-Dehydratase (EC 4.2.1.46), encoded by SAG0135_RS22925 or SAG0135_RS22655 or WP_000134283.1.
- ATP + alpha-D-Ribose 5-phosphate <=> ADP + H+ + D-Ribose 1,5-bisphosphate in the cytosol. ATP:D-ribose-5-phosphate 1-phosphotransferase, encoded by SAG0135_RS20445 or QOR44_RS05390.

Genes: SAG0135_RS0112630, rfbA, SAG0135_RS20445, QOR44_RS05390, SAG0135_RS22925, SAG0135_RS22655, WP_000134283.1